Redox Metabolism in an organism or community that the file does not name
Subsystem of SRR9220478.asm1 (Gibbons-Lab/2021_microbiome_course_data), a genome-scale metabolic model of an organism or community that the file does not name. It holds 4 reactions and 5 genes.
The model file names no subsystems; reactions are grouped by the subsystem or pathway that their identifiers have in BiGG, VMH, KEGG or MetaCyc, so a group may be only a fragment of its pathway.

reaction | equation | compartment | EC | gene rule | PMID
Aldehyde dehydrogenase  formaldehyde  NAD | Formaldehyde + H2O + NAD+ → Formate + 2 H+ + NADH | cytosol | 1.2.1.46 | k141_14_20 or k141_41_12 or k141_45_31 | -
Nitronate Monooxygenase | Ethanolamine + Reduced FMN + O2 → Acetaldehyde + FMN C17H19N4O9P + Nitrite + 6 H+ | cytosol | - | - | -
CMCBTFL | Carboxymycobactin T (R=8 carbon, final carbon is carboxyl group) [cytosol] + Iron (Fe3+) [extracellular space] → Iron(III) chelated carboxymycobactin T (R=8 carbon, final carbon is carboxyl group) [cytosol] | several | - | k141_37_152 and k141_39_191 | -
CMCBTFU | Iron(III) chelated carboxymycobactin T (R=8 carbon, final carbon is carboxyl group) → Carboxymycobactin T (R=8 carbon, final carbon is carboxyl group) + Iron (Fe3+) + H+ | cytosol | - | k141_37_152 and k141_39_191 | -